Organism: Homo sapiens
Category: Metabolite Pathway / Metabolic

Description:
A triglyceride (TG, triacylglycerol, TAG, or triacylglyceride) is an ester derived from glycerol and three fatty acids. Triglycerides are the main constituents of body fat in humans and other animals, as well as vegetable fat. They are also present in the blood to enable the bidirectional transference of adipose fat and blood glucose from the liver, and are a major component of human skin oils. (Wikipedia) De novo biosynthesis of triglycerides is also known as the phosphatidic acid pathway, and it is mainly associated with the liver and adipose tissue. All membrane-localized enzymes are coloured dark green in the image. First, dihydroxyacetone phosphate (or glycerone phosphate) from glycolysis is used by the cytosolic enzyme glycerol-3-phosphate dehydrogenase [NAD(+)] to synthesize sn-glycerol 3-phosphate. Second, the mitochondrial outer membrane enzyme glycerol-3-phosphate acyltransferase esterifies an acyl-group to the sn-1 position of sn-glycerol 3-phosphate to form 1-acyl-sn-glycerol 3-phosphate (lysophosphatidic acid or LPA). The next three steps are localized to the endoplasmic reticulum membrane. The enzyme 1-acyl-sn-glycerol-3-phosphate acyltransferase converts LPA into phosphatidic acid (1,2-diacyl-sn-glycerol 3-phosphate) by esterifying an acyl-group to the sn-2 position of the glycerol backbone. Next, magnesium-dependent phosphatidate phosphatase catalyzes the conversion of phosphatidic acid into diacylglycerol. Last, the enzyme diacylglycerol O-acyltransferase synthesizes triacylglycerol from diacylglycerol and a fatty acyl-CoA.

Proteins:
Glycerol-3-phosphate acyltransferase 1, mitochondrial (GPAM, Q9HCL2); Glycerol-3-phosphate dehydrogenase [NAD(+)], cytoplasmic (GPD1, P21695); 1-acyl-sn-glycerol-3-phosphate acyltransferase alpha (AGPAT1, Q99943); Diacylglycerol O-acyltransferase 1 (DGAT1, O75907); Phosphatidate phosphatase LPIN1 (LPIN1, Q14693)

Metabolites:
Clupanodonoyl-CoA; Coenzyme A; DG(14:1(9Z)/20:3(8Z,11Z,14Z)/0:0); Dihomo-gamma-Linolenoyl-CoA; Dihydroxyacetone phosphate; Glycerol 3-phosphate; Hydrogen Ion; LPA(14:1(9Z)/0:0); Myristoleoyl-CoA; NAD; NADH; PA(14:1(9Z)/20:3(8Z,11Z,14Z)); Phosphate; TG(14:1(9Z)/20:3(8Z,11Z,14Z)/22:5(7Z,10Z,13Z,16Z,19Z)); Water

Steps:
1. NADH + Dihydroxyacetone phosphate + Hydrogen Ion => NAD + Glycerol 3-phosphate; catalyst: Glycerol-3-phosphate dehydrogenase [NAD(+)], cytoplasmic (GPD1)
2. Myristoleoyl-CoA + Glycerol 3-phosphate => Coenzyme A + LPA(14:1(9Z)/0:0); catalyst: Glycerol-3-phosphate acyltransferase 1, mitochondrial (GPAM)
3. Dihomo-gamma-Linolenoyl-CoA + LPA(14:1(9Z)/0:0) => Coenzyme A + PA(14:1(9Z)/20:3(8Z,11Z,14Z)); catalyst: 1-acyl-sn-glycerol-3-phosphate acyltransferase alpha (AGPAT1)
4. PA(14:1(9Z)/20:3(8Z,11Z,14Z)) + Water => DG(14:1(9Z)/20:3(8Z,11Z,14Z)/0:0) + Phosphate; catalyst: Phosphatidate phosphatase LPIN1 (LPIN1)
5. Clupanodonoyl-CoA + DG(14:1(9Z)/20:3(8Z,11Z,14Z)/0:0) => TG(14:1(9Z)/20:3(8Z,11Z,14Z)/22:5(7Z,10Z,13Z,16Z,19Z)) + Coenzyme A; catalyst: Diacylglycerol O-acyltransferase 1 (DGAT1)

Linked pathways:
Glycolysis via Dihydroxyacetone phosphate

References:
PMID 18238778, PMID 21873652, PMID 16214399, PMID 8944226, PMID 24549054, PMID 7772607, PMID 14702039, PMID 17974005

Pathway: De Novo Triacylglycerol Biosynthesis TG(14:1(9Z)/20:3(8Z,11Z,14Z)/22:5(7Z,10Z,13Z,16Z,19Z)) (SMP0032594, PW033494)